One subsystem of GCF_020709245.1 (pascalaldo/bigg_models_data), a genome-scale metabolic model of an organism or community that the file does not name: 5 reactions.
The model file names no subsystems; reactions are grouped by the subsystem or pathway that their identifiers have in BiGG, VMH, KEGG or MetaCyc, so a group may be only a fragment of its pathway.

- 2,3-Dihydroxybenzoate [cytosol] + H+ [cytosol] -> 2,3-dihydroxybenzoate [extracellular space]. DH23t, no gene assigned.
Boundary reactions, cytosol, both ways: Biotin.
Boundary reactions, extracellular space, leaves the system: Hydroxylamine.
Boundary reactions, extracellular space, both ways: Thiamin; Trimethylamine.

Subsystem: Transport of unknown mechanism